Aminobenzoate degradation in Escherichia coli ED1a
Subsystem of AGORA2 Escherichia coli ED1a, a genome-scale metabolic model of Escherichia coli ED1a, version 2.01. It holds 4 reactions and 6 genes.

reaction | equation | compartment | EC | gene rule | PMID
4HBZCL: 4 hydroxybenzoate carboxy lyase phenol forming | 4-hydroxybenzoate + H+ ⇌ CO2 + Phenol | cytosol | - | ECED1_RS24950 | -
4NTPPH2: 4-Nitrophenyl phosphate phosphohydrolase | 4-nitrophenyl phosphate(2-) + H2O → H+ + phosphate + 4-Hydroxynitrobenzene, p-Nitrophenol | cytosol | 3.1.3.1, 3.1.3.2, 3.1.3.41 | (ECED1_RS02015 or WP_001295821.1) or WP_000114252.1 | -
AAT: ATP:anthranilate N-adenylyltransferase | anthranilate + ATP ⇌ N-Adenylylanthranilate + Diphosphate | cytosol | - | ECED1_RS00890 | -
BZAMAH: Acylamide aminohydrolase | Benzamide + H2O → benzoate + Ammonium | cytosol | 3.5.1.4 | ECED1_RS01285 | -

Genes: ECED1_RS24950, ECED1_RS02015, WP_001295821.1, WP_000114252.1, ECED1_RS00890, ECED1_RS01285